One subsystem of 618.3 (emmamglass/ProbioticsAndWomensHealth), a genome-scale metabolic model of Serratia odorifera: 16 reactions and 21 genes.
The model file names no subsystems; reactions are grouped by the subsystem or pathway that their identifiers have in BiGG, VMH, KEGG or MetaCyc, so a group may be only a fragment of its pathway.
Gene identifiers with a prefix, such as smaf:D781_2081, appear to be sequence matches in KEGG and can belong to other species.

- Pyridoxol + O2 => Pyridoxal + H2O2 in the cytosol. Pyridoxine:oxygen oxidoreductase (deaminating) (EC 1.1.3.12, 1.4.3.5), encoded by smaf:D781_2081.
- NADP + Pyridoxol <=> NADPH + H+ + Pyridoxal in the cytosol. PYRIDOXINE-4-DEHYDROGENASE-RXN (EC 1.1.1.65), encoded by sof:NCTC11214_03546 or dsl:Dacsa_2944 or rru:Rru_A1059 or now:GBF35_23905 or hale:G3A49_04770 or bur:Bcep18194_B2855.
- ATP + Pyridoxal <=> ADP + Pyridoxal phosphate + H+ in the cytosol. Rxnbwi-11.D (EC 2.7.1.35), encoded by rsk:RSKD131_0231 or spe:Spro_2566 or smaf:D781_2083.
- NAD + Pyridoxal <=> 4-Pyridoxolactone + NADH + H+ in the cytosol. Pyridoxal:NAD+ 4-oxidoreductase (EC 1.1.1.107), encoded by sof:NCTC11214_03590.
- PM + H2O + O2 => NH3 + H2O2 + Pyridoxal in the cytosol. Pyridoxamine:oxygen oxidoreductase (deaminating) (EC 1.4.3.5), encoded by smaf:D781_2081.
- H2O + NAD + D-Erythrose4-phosphate <=> 4-Phosphoerythronate + NADH + 2 H+ in the cytosol. D-erythrose 4-phosphate:NAD+ oxidoreductase (EC 1.2.1.72), encoded by sof:NCTC11214_02688.
- NAD + 4-Phosphoerythronate <=> 2-Oxo-3-hydroxy-4-phosphobutanoate + NADH + H+ in the cytosol. 4-phospho-D-erythronate:NAD+ 2-oxidoreductase (EC 1.1.1.290), encoded by slq:M495_17140.
- 4-(Phosphonooxy)-threonine + 2-Oxoglutarate <=> L-Glutamate + 2-Oxo-3-hydroxy-4-phosphobutanoate in the cytosol. O-Phospho-4-hydroxy-L-threonine:2-oxoglutarate aminotransferase (EC 2.6.1.52), encoded by sof:NCTC11214_05123.
- 4-(Phosphonooxy)-threonine + NAD <=> 2-Amino-3-oxo-4-phosphonooxybutyrate + NADH + H+ in the cytosol. NAD-dependent threonine 4-phosphate dehydrogenase (EC 1.1.1.262), encoded by bfz:BAU07_08960 or srz:AXX16_4423 or rhj:HZY79_12550.
- H+ + 2-Amino-3-oxo-4-phosphonooxybutyrate => 3-Amino-2-oxopropyl phosphate + CO2 in the cytosol. rxn05116, encoded by bfz:BAU07_08960 or srz:AXX16_4423 or rhj:HZY79_12550.
- 3-Amino-2-oxopropyl phosphate + 1-deoxy-D-xylulose5-phosphate => 2 H2O + Phosphate + H+ + Pyridoxine phosphate in the cytosol. pyridoxine 5'-phosphate synthase (EC 2.6.99.2), encoded by sof:NCTC11214_02998 or ctt:CtCNB1_0984.
- Pyridoxine phosphate + O2 => Pyridoxal phosphate + H2O2 in the cytosol. 1.4.3.5 (Plastidal), encoded by smaf:D781_2081.
- ATP + Pyridoxol <=> ADP + H+ + Pyridoxine phosphate in the cytosol. 2.7.1.35 (Plastidal) (EC 2.7.1.-), encoded by rsk:RSKD131_0231 or spe:Spro_2566 or smaf:D781_2083.
- ATP + PM <=> ADP + H+ + Pyridoxamine phosphate in the cytosol. 2.7.1.35 (Plastidal), encoded by rsk:RSKD131_0231 or spe:Spro_2566 or smaf:D781_2083.
- Pyridoxamine phosphate + H2O + O2 => NH3 + Pyridoxal phosphate + H2O2 in the cytosol. 1.4.3.5 (Plastidal), encoded by smaf:D781_2081.
- H2O + 4-(Phosphonooxy)-threonine => 4-Hydroxy-L-threonine + Phosphate in the cytosol. O-Phospho-4-hydroxy-L-threonine phospho-lyase (adding water) (EC 4.2.3.1), encoded by sof:NCTC11214_00847 or chyo:CHH_0674.

Subsystem: Vitamin B6 metabolism